Metabolic pathways - Acanthaster planci (crown-of-thorns starfish) (part 8 of 10)
KEGG pathway aplc01100
Organism: Acanthaster planci (crown-of-thorns starfish) (Eukaryotes > Animals > other Deuterostomes > Echinoderms)
The steps and any description are KEGG's general ones. This genome's genes are matched to them by orthology.

## Further reactions
N(omega)-Hydroxyarginine <=> Nitric oxide. NADPH + 2 N(omega)-Hydroxyarginine + 2 Oxygen + H+ <=> NADP+ + 2 Nitric oxide + 2 L-Citrulline + 2 H2O (R00111, EC 1.14.13.39). Catalysed by nitric-oxide synthase, brain: nos1, 110976936.
4-Guanidinobutanoate <=> 4-Aminobutanoate. L-Arginine + 4-Aminobutanoate <=> L-Ornithine + 4-Guanidinobutanoate (R01989, EC 2.1.4.1). Catalysed by glycine amidinotransferase: gatm, 110985062.
4-Aminobutanoate <=> Homocarnosine. Homocarnosine + H2O <=> 4-Aminobutanoate + L-Histidine (R01992, EC 3.4.13.18). Catalysed by cytosolic nonspecific dipeptidase: 110975407, 110975526.
4-Guanidinobutanoate <=> 4-Aminobutanoate. 4-Guanidinobutanoate + H2O <=> 4-Aminobutanoate + Urea (R01990, EC 3.5.3.7). Catalysed by taurocyamine/4-guanidinobutanoate/3-guanidinopropanoate hydrolase: 110981765, 110988417, 110988422.
L-Citrulline <=> L-Arginine. 2 L-Arginine + 4 Oxygen + 3 NADPH + 3 H+ <=> 2 Nitric oxide + 2 L-Citrulline + 3 NADP+ + 4 H2O (R00557, EC 1.14.13.39). Catalysed by nitric-oxide synthase, brain: nos1, 110976936.
Pyridoxal phosphate <=> Pyridoxamine phosphate. Pyridoxamine phosphate + H2O + Oxygen <=> Pyridoxal phosphate + Ammonia + Hydrogen peroxide (R00277, EC 1.4.3.5). Catalysed by pyridoxamine 5'-phosphate oxidase: 110982581.
Pyridoxamine phosphate <=> Pyridoxamine. ATP + Pyridoxamine <=> ADP + Pyridoxamine phosphate (R02493, EC 2.7.1.35). Catalysed by pyridoxine kinase: 110974491.
Pyridoxamine phosphate <=> Pyridoxamine. Pyridoxamine + Orthophosphate <=> Pyridoxamine phosphate + H2O (R02494, EC 3.1.3.74). Catalysed by pyridoxal phosphate phosphatase PHOSPHO2: 110983821.
D-Gluconic acid <=> D-Glucono-1,5-lactone. D-Glucono-1,5-lactone + H2O <=> D-Gluconic acid (R01519, EC 3.1.1.17). Catalysed by gluconolactonase: LOC110978779, LOC110978782.
D-Gluconic acid <=> 6-Phospho-D-gluconate. ATP + D-Gluconic acid <=> ADP + 6-Phospho-D-gluconate (R01737, EC 2.7.1.12). Catalysed by gluconokinase: LOC110988461 (110988461).
O-Phospho-L-serine <=> L-Cysteine. O-Phospho-L-serine + Hydrogen sulfide <=> L-Cysteine + Orthophosphate (R07274, EC 2.5.1.47). Catalysed by cysteine synthase: 110988971.
Tryptamine <=> Indole-3-acetaldehyde. Tryptamine + H2O + Oxygen <=> Indole-3-acetaldehyde + Ammonia + Hydrogen peroxide (R02173, EC 1.4.3.4). Catalysed by monoamine oxidase: 110975787, 110976331, 110977648, 110980073, 110980130, 110980893, 110983581.
Pregnenolone <=> 3beta-Hydroxypregn-5-en-20-one sulfate. Pregnenolone + Sulfate <=> 3beta-Hydroxypregn-5-en-20-one sulfate + H2O (R08942, EC 3.1.6.2). Catalysed by steryl-sulfatase: LOC110974921, LOC110976705, LOC110986317, LOC110986341.
11beta-Hydroxyandrost-4-ene-3,17-dione <=> Adrenosterone. 11beta-Hydroxyandrost-4-ene-3,17-dione + NADP+ <=> Adrenosterone + NADPH + H+ (R04758, EC 1.1.1.146). Catalysed by corticosteroid 11-beta-dehydrogenase isozyme 1: 110975185, 110975957.
Androstenedione <=> 5alpha-Androstane-3,17-dione. 5alpha-Androstane-3,17-dione + NADP+ <=> Androstenedione + NADPH + H+ (R10242, EC 1.3.1.22). Catalysed by 3-oxo-5-alpha-steroid 4-dehydrogenase 3 / polyprenol reductase: 110989371.
Androsterone <=> Androsterone glucuronide. Androsterone + UDP-glucuronate <=> Androsterone glucuronide + UDP (R02478, EC 2.4.1.17). Catalysed by glucuronosyltransferase: 110975133, 110975228, 110976681, 110979981, 110980136, 110980511, 110982212, 110982313, 110983396, 110983586, 110983587, 110983588, 110984075, 110984080, 110984567, 110985415, 110985492, 110988269, 110989002, 110990695.
Dehydroepiandrosterone <=> Dehydroepiandrosterone sulfate. Dehydroepiandrosterone sulfate + H2O <=> Dehydroepiandrosterone + Sulfate (R03404, EC 3.1.6.2). Catalysed by steryl-sulfatase: LOC110974921, LOC110976705, LOC110986317, LOC110986341.
Estrone <=> Estradiol-17beta. Estradiol-17beta + NAD+ <=> Estrone + NADH + H+ (R02352, EC 1.1.1.62). Catalysed by 17beta-estradiol 17-dehydrogenase / very-long-chain 3-oxoacyl-CoA reductase: 110981629; 17beta-estradiol 17-dehydrogenase / 3alpha(17beta)-hydroxysteroid dehydrogenase (NAD+) / 3-oxoacyl-[acyl-carrier protein] reductase alpha subunit: hsd17b8; 17beta-estradiol 17-dehydrogenase / 3beta-hydroxysteroid 3-dehydrogenase: hsd17b7.
Estriol <=> 16alpha-Hydroxyestrone. Estriol + NAD+ <=> 16alpha-Hydroxyestrone + NADH + H+ (R04681, EC 1.1.1.62). Catalysed by 17beta-estradiol 17-dehydrogenase / very-long-chain 3-oxoacyl-CoA reductase: 110981629; 17beta-estradiol 17-dehydrogenase / 3alpha(17beta)-hydroxysteroid dehydrogenase (NAD+) / 3-oxoacyl-[acyl-carrier protein] reductase alpha subunit: hsd17b8; 17beta-estradiol 17-dehydrogenase / 3beta-hydroxysteroid 3-dehydrogenase: hsd17b7.
Estriol <=> 16alpha-Hydroxyestrone. Estriol + NADP+ <=> 16alpha-Hydroxyestrone + NADPH + H+ (R04682, EC 1.1.1.62). Catalysed by 17beta-estradiol 17-dehydrogenase / very-long-chain 3-oxoacyl-CoA reductase: 110981629; 17beta-estradiol 17-dehydrogenase / 3alpha(17beta)-hydroxysteroid dehydrogenase (NAD+) / 3-oxoacyl-[acyl-carrier protein] reductase alpha subunit: hsd17b8; 17beta-estradiol 17-dehydrogenase / 3beta-hydroxysteroid 3-dehydrogenase: hsd17b7.
Estrone <=> Estradiol-17beta. Estradiol-17beta + NADP+ <=> Estrone + NADPH + H+ (R02353, EC 1.1.1.62). Catalysed by 17beta-estradiol 17-dehydrogenase / very-long-chain 3-oxoacyl-CoA reductase: 110981629; 17beta-estradiol 17-dehydrogenase / 3alpha(17beta)-hydroxysteroid dehydrogenase (NAD+) / 3-oxoacyl-[acyl-carrier protein] reductase alpha subunit: hsd17b8; 17beta-estradiol 17-dehydrogenase / 3beta-hydroxysteroid 3-dehydrogenase: hsd17b7.
Thymine <=> Thymidine. Thymidine + Orthophosphate <=> Thymine + 2-Deoxy-D-ribose 1-phosphate (R01570, EC 2.4.2.4). Catalysed by thymidine phosphorylase: tymp (110988471).
Thymidine <=> dTMP. ATP + Thymidine <=> ADP + dTMP (R01567, EC 2.7.1.21). Catalysed by thymidine kinase: tk1 (110973713), 110981352, 110981354, 110982697.
dTMP <=> dTDP. dTDP + H2O <=> dTMP + Orthophosphate (R02092, EC 3.6.1.5). Catalysed by apyrase: 110973950, 110973952, 110983083.
dTDP <=> dTTP. dTTP + H2O <=> dTDP + Orthophosphate (R02095, EC 3.6.1.5). Catalysed by apyrase: 110973950, 110973952, 110983083.
dTTP <=> dTMP. dTTP + H2O <=> dTMP + Diphosphate (R11323, EC 3.6.1.9). Catalysed by ectonucleotide pyrophosphatase/phosphodiesterase family member 1/3: LOC110979289, LOC110985706, LOC110985707.
Thymidine <=> dTMP. dTMP + H2O <=> Thymidine + Orthophosphate (R01569, EC 3.1.3.5, 3.1.3.89). Catalysed by 5'-nucleotidase: nt5c2, LOC110988384; 5'-deoxynucleotidase: hddc2; 5'-nucleotidase: 110983303, 110984626, 110987844.
Thomsen-Friedenreich antigen <=> Sialyl T antigen. CMP-N-acetylneuraminate + Thomsen-Friedenreich antigen <=> CMP + Sialyl T antigen (R05913, EC 2.4.3.4). Catalysed by beta-galactoside alpha-2,3-sialyltransferase (sialyltransferase 4B): 110981316.
(GalNAc)1 (GlcNAc)1 (Ser/Thr)1 <=> (Gal)1 (GalNAc)1 (GlcNAc)1 (Ser/Thr)1. UDP-D-galactose + G00031 <=> UDP + G00032 (R07628, EC 2.4.1.-). Catalysed by beta-1,4-galactosyltransferase 5: 110977972, 110986643.
Biotin <=> Biotinyl-5'-AMP. ATP + Biotin <=> Diphosphate + Biotinyl-5'-AMP (R01074, EC 6.3.4.10, 6.3.4.11, 6.3.4.15, 6.3.4.9). Catalysed by biotin---protein ligase: hlcs (110986169).
Biotinyl-5'-AMP <=> Holo-[carboxylase]. Biotinyl-5'-AMP + Apo-[carboxylase] <=> AMP + Holo-[carboxylase] (R05145, EC 6.3.4.10, 6.3.4.11, 6.3.4.15, 6.3.4.9). Catalysed by biotin---protein ligase: hlcs.
HCO3- <=> CO2. HCO3- + H+ <=> CO2 + H2O (R10092, EC 4.2.1.1). Catalysed by carbonic anhydrase: ca8 (110974793), 110976629, 110976631, 110976632, 110981966, 110987405; carbonic anhydrase: 110981718; carbonic anhydrase 2: 110981370, 110983275.
Starch <=> alpha-D-Glucose. Starch + H2O <=> D-Glucose + Starch (R01790, EC 3.2.1.3). Catalysed by maltase-glucoamylase: 110984420, 110986798.
Starch <=> Dextrin. Starch <=> Dextrin + Maltose (R02112, EC 3.2.1.1). Catalysed by alpha-amylase: 110987229, 110987239, 110987240, 110987270, 110987271, 110988927.
Maltodextrin <=> Maltose. Maltodextrin + H2O <=> Maltose (R11262, EC 3.2.1.1). Catalysed by alpha-amylase: 110987229, 110987239, 110987240, 110987270, 110987271, 110988927.
Maltose <=> D-Glucose. Maltose + H2O <=> 2 D-Glucose (R00028, EC 3.2.1.20). Catalysed by maltase-glucoamylase: 110984420, 110986798; lysosomal alpha-glucosidase: 110986134, 110986153, 110986154.
S-Adenosyl-L-homocysteine <=> S-Adenosyl-L-methionine. S-Adenosyl-L-methionine + Glycine <=> S-Adenosyl-L-homocysteine + Sarcosine (R00367, EC 2.1.1.20). Catalysed by glycine N-methyltransferase: 110974275, 110981790.
6-Pyruvoyltetrahydropterin <=> 6-Lactoyl-5,6,7,8-tetrahydropterin. 6-Lactoyl-5,6,7,8-tetrahydropterin + NADP+ <=> 6-Pyruvoyltetrahydropterin + NADPH + H+ (R04285, EC 1.1.1.184). Catalysed by carbonyl reductase 1: 110973484, 110973485, 110973486.
6-Lactoyl-5,6,7,8-tetrahydropterin <=> Tetrahydrobiopterin. Tetrahydrobiopterin + NADP+ <=> 6-Lactoyl-5,6,7,8-tetrahydropterin + NADPH + H+ (R01813, EC 1.1.1.153). Catalysed by sepiapterin reductase: 110977064.
Tetrahydrobiopterin <=> Dihydrobiopterin. Dihydrobiopterin + NADH + H+ <=> Tetrahydrobiopterin + NAD+ (R01793, EC 1.5.1.34). Catalysed by dihydropteridine reductase: 110973780.
7,8-Dihydrobiopterin <=> Sepiapterin. 7,8-Dihydrobiopterin + NADP+ <=> Sepiapterin + NADPH + H+ (R02975, EC 1.1.1.153, 1.1.1.184). Catalysed by sepiapterin reductase: 110977064; carbonyl reductase 1: 110973484, 110973485, 110973486.
Tetrahydrobiopterin <=> Dihydrobiopterin. Dihydrobiopterin + NADPH + H+ <=> Tetrahydrobiopterin + NADP+ (R01794, EC 1.5.1.34). Catalysed by dihydropteridine reductase: 110973780.
Tetrahydrobiopterin <=> 4a-Hydroxytetrahydrobiopterin. L-Phenylalanine + Tetrahydrobiopterin + Oxygen <=> L-Tyrosine + 4a-Hydroxytetrahydrobiopterin (R07211, EC 1.14.16.1). Catalysed by phenylalanine-4-hydroxylase: 110983852, 110985606, 110985933, 110986697.
4a-Hydroxytetrahydrobiopterin <=> Dihydrobiopterin. 4a-Hydroxytetrahydrobiopterin <=> Dihydrobiopterin + H2O (R04734, EC 4.2.1.96). Catalysed by 4a-hydroxytetrahydrobiopterin dehydratase: 110984336.
Tetrahydrobiopterin <=> 4a-Hydroxytetrahydrobiopterin. L-Tyrosine + Tetrahydrobiopterin + Oxygen <=> 3,4-Dihydroxy-L-phenylalanine + 4a-Hydroxytetrahydrobiopterin (R07212, EC 1.14.16.2). Catalysed by tyrosine 3-monooxygenase: th, 110983460.
Tetrahydrobiopterin <=> 4a-Hydroxytetrahydrobiopterin. L-Tryptophan + Tetrahydrobiopterin + Oxygen <=> 5-Hydroxy-L-tryptophan + 4a-Hydroxytetrahydrobiopterin (R07213, EC 1.14.16.4). Catalysed by tryptophan 5-monooxygenase: 110981081.
6-(1'-Hydroxy-2'-oxopropyl)-tetrahydropterin <=> 6-Pyruvoyltetrahydropterin. 6-(1'-Hydroxy-2'-oxopropyl)-tetrahydropterin + NADP+ <=> 6-Pyruvoyltetrahydropterin + NADPH + H+ (R11763, EC 1.1.1.153). Catalysed by sepiapterin reductase: 110977064.
Naringenin <=> Naringenin 7-O-beta-D-glucoside. Naringenin 7-O-beta-D-glucoside + H2O <=> Naringenin + beta-D-Glucose (R13081, EC 3.2.1.21). Catalysed by beta-glucosidase: 110983781, 110984126, 110987080, 110987085, 110987087, 110987114.
N-Acetylneuraminate <=> N-Acetyl-D-mannosamine. N-Acetylneuraminate <=> N-Acetyl-D-mannosamine + Pyruvate (R01811, EC 4.1.3.3). Catalysed by N-acetylneuraminate lyase: 110982687, 110987397.
Tyramine <=> 4-Hydroxyphenylacetaldehyde. Tyramine + H2O + Oxygen <=> 4-Hydroxyphenylacetaldehyde + Ammonia + Hydrogen peroxide (R02382, EC 1.4.3.4). Catalysed by monoamine oxidase: 110975787, 110976331, 110977648, 110980073, 110980130, 110980893, 110983581.
Very-long-chain acyl-CoA <=> Very-long-chain trans-2,3-dehydroacyl-CoA. Very-long-chain acyl-CoA + NADP+ <=> Very-long-chain trans-2,3-dehydroacyl-CoA + NADPH + H+ (R10828, EC 1.3.1.93). Catalysed by very-long-chain enoyl-CoA reductase: 110985205.
(S)-4-Hydroxymandelonitrile <=> Dhurrin. Dhurrin + H2O <=> (S)-4-Hydroxymandelonitrile + beta-D-Glucose (R10035, EC 3.2.1.21). Catalysed by beta-glucosidase: 110983781, 110984126, 110987080, 110987085, 110987087, 110987114.
Sphinganine <=> Sphinganine 1-phosphate. ATP + Sphinganine <=> ADP + Sphinganine 1-phosphate (R02976, EC 2.7.1.91). Catalysed by sphingosine kinase: LOC110981818.
Sphinganine 1-phosphate <=> Ethanolamine phosphate. Sphinganine 1-phosphate <=> Ethanolamine phosphate + Hexadecanal (R02464, EC 4.1.2.27). Catalysed by sphinganine-1-phosphate aldolase: 110980783, sgpl1.
Ethanolamine phosphate <=> Acetaldehyde. Ethanolamine phosphate + H2O <=> Acetaldehyde + Ammonia + Orthophosphate (R00748, EC 4.2.3.2). Catalysed by ethanolamine-phosphate phospho-lyase: 110982125.
Sphinganine <=> Dihydroceramide. Dihydroceramide + H2O <=> Fatty acid + Sphinganine (R06518, EC 3.5.1.23). Catalysed by dihydroceramidase: LOC110981717 (110981717), LOC110986000 (110986000), LOC110986014 (110986014), LOC110986026 (110986026); acid ceramidase: 110975940, 110987656; neutral ceramidase: asah2.
Sphinganine <=> Sphinganine 1-phosphate. Sphinganine 1-phosphate + H2O <=> Sphinganine + Orthophosphate (R06520, EC 3.1.3.4). Catalysed by phospholipid phosphatase: LOC110985316, LOC110987045; sphingosine-1-phosphate phosphatase 1: 110982172; sphingosine-1-phosphate phosphotase 2: 110982288.
Phytosphingosine <=> Phytoceramide. Phytoceramide + H2O <=> Fatty acid + Phytosphingosine (R06528, EC 3.5.1.23). Catalysed by acid ceramidase: 110975940, 110987656; neutral ceramidase: asah2.
N-Acylsphingosine <=> Ceramide 1-phosphate. ATP + N-Acylsphingosine <=> ADP + Ceramide 1-phosphate (R01495, EC 2.7.1.138). Catalysed by ceramide kinase: cerk (110990169).
N-Acylsphingosine <=> Sphingosine. Acyl-CoA + Sphingosine <=> CoA + N-Acylsphingosine (R01496, EC 2.3.1.291, 2.3.1.299). Catalysed by sphingoid base N-stearoyltransferase: 110975400, cers1; sphingoid base N-palmitoyltransferase: 110973426.
Sphingosine <=> Psychosine. UDP-alpha-D-galactose + Sphingosine <=> UDP + Psychosine (R01928, EC 2.4.1.47). Catalysed by ceramide galactosyltransferase: 110976680, 110983599, 110983924.
Sphingosine <=> Sphingosine 1-phosphate. Sphingosine 1-phosphate + H2O <=> Sphingosine + Orthophosphate (R06521, EC 3.1.3.4). Catalysed by phospholipid phosphatase: LOC110985316, LOC110987045; sphingosine-1-phosphate phosphatase 1: 110982172; sphingosine-1-phosphate phosphotase 2: 110982288.
Sphingosine <=> Psychosine. Psychosine + H2O <=> D-Galactose + Sphingosine (R13179, EC 3.2.1.46). Catalysed by galactosylceramidase: 110973820.
N-Acylsphingosine <=> Glucosylceramide. Glucosylceramide + H2O <=> D-Glucose + N-Acylsphingosine (R01498, EC 3.2.1.45). Catalysed by glucosylceramidase: 110983269, 110987627, 110987630; non-lysosomal glucosylceramidase: 110980408, 110987103.
N-Acylsphingosine <=> Sphingomyelin. Sphingomyelin + H2O <=> N-Acylsphingosine + Choline phosphate (R02541, EC 3.1.4.12). Catalysed by sphingomyelin phosphodiesterase: smpd1 (110980481); sphingomyelin phosphodiesterase 2: smpd2 (110986777); sphingomyelin phosphodiesterase 3: smpd3 (110975685); ectonucleotide pyrophosphatase/phosphodiesterase family member 7: 110978815.
N-Acylsphingosine <=> Galactosylceramide. Galactosylceramide + H2O <=> D-Galactose + N-Acylsphingosine (R03617, EC 3.2.1.46). Catalysed by galactosylceramidase: 110973820.
Galactosylceramide <=> GM4. Galactosylceramide + N-Acetylneuraminate <=> GM4 + H2O (R04018, EC 3.2.1.18). Catalysed by sialidase-1: 110977935, 110986888, 110986892, 110986893; sialidase-2/3/4: 110983466, 110990601, 110991032.
Galactosylceramide <=> Sulfatide. Sulfatide + H2O <=> Galactosylceramide + Sulfate (R04856, EC 3.1.6.8). Catalysed by arylsulfatase A: 110983176, 110983976.
N-Acylsphingosine <=> Ceramide 1-phosphate. Ceramide 1-phosphate + H2O <=> N-Acylsphingosine + Orthophosphate (R06522, EC 3.1.3.4). Catalysed by phospholipid phosphatase: LOC110985316, LOC110987045; sphingosine-1-phosphate phosphatase 1: 110982172; sphingosine-1-phosphate phosphotase 2: 110982288.
S-(Hydroxymethyl)glutathione <=> S-Formylglutathione. S-(Hydroxymethyl)glutathione + NAD+ <=> S-Formylglutathione + NADH + H+ (R06983, EC 1.1.1.284). Catalysed by S-(hydroxymethyl)glutathione dehydrogenase / alcohol dehydrogenase: adh5.
S-Formylglutathione <=> Formate. S-Formylglutathione + H2O <=> Formate + Glutathione (R00527, EC 3.1.2.12). Catalysed by S-formylglutathione hydrolase: esd (110981032).
(GlcNAc)2 (Man)5 (Asn)1 <=> (GlcNAc)3 (Man)5 (Asn)1. UDP-N-acetyl-D-glucosamine + G00012 <=> UDP + G00013 (R05983, EC 2.4.1.101). Catalysed by alpha-1,3-mannosyl-glycoprotein beta-1,2-N-acetylglucosaminyltransferase: mgat1 (110984518).
(GalNAc)2 (GlcA)1 (S)2 <=> DWA-2. G12336 + H2O <=> DWA-2 + N-Acetylgalactosamine 4-sulfate (R07825, EC 3.2.1.35). Catalysed by hyaluronoglucosaminidase: 110973932, 110990066.
Molybdoenzyme molybdenum cofactor <=> Thio-molybdenum cofactor. Molybdoenzyme molybdenum cofactor + L-Cysteine + Reduced acceptor + H+ <=> Thio-molybdenum cofactor + L-Alanine + H2O + Acceptor (R11583, EC 2.8.1.9). Catalysed by molybdenum cofactor sulfurtransferase: 110975000.
Dopamine <=> 3,4-Dihydroxyphenylacetaldehyde. Dopamine + H2O + Oxygen <=> 3,4-Dihydroxyphenylacetaldehyde + Ammonia + Hydrogen peroxide (R04300, EC 1.4.3.4). Catalysed by monoamine oxidase: 110975787, 110976331, 110977648, 110980073, 110980130, 110980893, 110983581.
Dopamine <=> 3-Methoxytyramine. S-Adenosyl-L-methionine + Dopamine <=> S-Adenosyl-L-homocysteine + 3-Methoxytyramine (R04301, EC 2.1.1.6). Catalysed by catechol O-methyltransferase: 110974967, 110974991, 110975054, 110975389, 110976920, 110976994, 110976995, 110978457, 110978505.
3-Methoxytyramine <=> 3-Methoxy-4-hydroxyphenylacetaldehyde. 3-Methoxytyramine + H2O + Oxygen <=> 3-Methoxy-4-hydroxyphenylacetaldehyde + Hydrogen peroxide + Ammonia (R04890, EC 1.4.3.4). Catalysed by monoamine oxidase: 110975787, 110976331, 110977648, 110980073, 110980130, 110980893, 110983581.
Homovanillate <=> 3,4-Dihydroxyphenylacetate. S-Adenosyl-L-methionine + 3,4-Dihydroxyphenylacetate <=> S-Adenosyl-L-homocysteine + Homovanillate (R03304, EC 2.1.1.6). Catalysed by catechol O-methyltransferase: 110974967, 110974991, 110975054, 110975389, 110976920, 110976994, 110976995, 110978457, 110978505.
gamma-L-Glutamyl-L-cysteine <=> 5-Oxoproline + L-Cysteine (R02743, EC 4.3.2.9). Catalysed by gamma-glutamylcyclotransferase: LOC110981324 (110981324), LOC110981356 (110981356).
5-Oxoproline <=> L-Glutamate. ATP + 5-Oxoproline + 2 H2O <=> ADP + Orthophosphate + L-Glutamate (R00251, EC 3.5.2.9). Catalysed by 5-oxoprolinase (ATP-hydrolysing): oplah (110986079).
Propanoate <=> Propanoyl-CoA. ATP + Propanoate + CoA <=> AMP + Diphosphate + Propanoyl-CoA (R00925, EC 6.2.1.1, 6.2.1.17). Catalysed by acetyl-CoA synthetase: 110979053, acss1; propionyl-CoA synthetase: acss3 (110975018).
D-Tagatose 6-phosphate <=> D-Tagatose 1,6-bisphosphate. D-Tagatose 6-phosphate + ATP <=> D-Tagatose 1,6-bisphosphate + ADP (R03236, EC 2.7.1.11). Catalysed by 6-phosphofructokinase 1: 110979578.
D-Tagatose 6-phosphate <=> D-Tagatose 1,6-bisphosphate. CTP + D-Tagatose 6-phosphate <=> CDP + D-Tagatose 1,6-bisphosphate (R03237, EC 2.7.1.11). Catalysed by 6-phosphofructokinase 1: 110979578.
D-Tagatose 6-phosphate <=> D-Tagatose 1,6-bisphosphate. UTP + D-Tagatose 6-phosphate <=> UDP + D-Tagatose 1,6-bisphosphate (R03238, EC 2.7.1.11). Catalysed by 6-phosphofructokinase 1: 110979578.
D-Tagatose 6-phosphate <=> D-Tagatose 1,6-bisphosphate. ITP + D-Tagatose 6-phosphate <=> IDP + D-Tagatose 1,6-bisphosphate (R03239, EC 2.7.1.11). Catalysed by 6-phosphofructokinase 1: 110979578.
D-myo-Inositol 1,4,5-trisphosphate <=> 1D-myo-Inositol 1,4-bisphosphate. D-myo-Inositol 1,4,5-trisphosphate + H2O <=> 1D-myo-Inositol 1,4-bisphosphate + Orthophosphate (R03394, EC 3.1.3.56). Catalysed by inositol polyphosphate 5-phosphatase INPP5A: inpp5a; inositol polyphosphate 5-phosphatase INPP5J/K: 110987058.
1D-myo-Inositol 1,4-bisphosphate <=> myo-Inositol 4-phosphate. 1D-myo-Inositol 1,4-bisphosphate + H2O <=> myo-Inositol 4-phosphate + Orthophosphate (R03393, EC 3.1.3.57). Catalysed by inositol polyphosphate 1-phosphatase: inpp1.
myo-Inositol 4-phosphate <=> myo-Inositol. myo-Inositol 4-phosphate + H2O <=> myo-Inositol + Orthophosphate (R01186, EC 3.1.3.25). Catalysed by myo-inositol-1(or 4)-monophosphatase: 110989008.
D-myo-Inositol 1,4,5-trisphosphate <=> 1D-myo-Inositol 1,3,4,5-tetrakisphosphate. 1D-myo-Inositol 1,3,4,5-tetrakisphosphate + H2O <=> D-myo-Inositol 1,4,5-trisphosphate + Orthophosphate (R03434, EC 3.1.3.62). Catalysed by multiple inositol-polyphosphate phosphatase / 2,3-bisphosphoglycerate 3-phosphatase: LOC110973933, LOC110977508.
1D-myo-Inositol 1,3,4,5-tetrakisphosphate <=> 1D-myo-Inositol 1,3,4-trisphosphate. ATP + 1D-myo-Inositol 1,3,4-trisphosphate <=> ADP + 1D-myo-Inositol 1,3,4,5-tetrakisphosphate (R03428, EC 2.7.1.159). Catalysed by inositol-1,3,4-trisphosphate 5/6-kinase / inositol-tetrakisphosphate 1-kinase: itpk1.
D-myo-Inositol 1,4,5-trisphosphate <=> 1D-myo-Inositol 1,4,5,6-tetrakisphosphate. ATP + D-myo-Inositol 1,4,5-trisphosphate <=> ADP + 1D-myo-Inositol 1,4,5,6-tetrakisphosphate (R05800, EC 2.7.1.151). Catalysed by inositol-polyphosphate multikinase: ipmk.
1D-myo-Inositol 1,4,5,6-tetrakisphosphate <=> 1D-myo-Inositol 1,3,4,5,6-pentakisphosphate. ATP + 1D-myo-Inositol 1,4,5,6-tetrakisphosphate <=> ADP + 1D-myo-Inositol 1,3,4,5,6-pentakisphosphate (R05801, EC 2.7.1.151). Catalysed by inositol-polyphosphate multikinase: ipmk.
4-Aminobutyraldehyde <=> 4-Aminobutanoate. 4-Aminobutyraldehyde + NADP+ + H2O <=> 4-Aminobutanoate + NADPH + H+ (R01986, EC 1.2.1.3). Catalysed by aldehyde dehydrogenase (NAD+): 110980365, 110987489, 110991022, aldh16a1; aldehyde dehydrogenase family 9 member A1: LOC110988120; aldehyde dehydrogenase family 7 member A1: aldh7a1.
4-Aminobutyraldehyde <=> 4-Aminobutanoate. 4-Aminobutyraldehyde + NAD+ + H2O <=> 4-Aminobutanoate + NADH + H+ (R02549, EC 1.2.1.3). Catalysed by aldehyde dehydrogenase (NAD+): 110980365, 110987489, 110991022, aldh16a1; aldehyde dehydrogenase family 9 member A1: LOC110988120; aldehyde dehydrogenase family 7 member A1: aldh7a1.
Putrescine <=> N-Acetylputrescine. Acetyl-CoA + Putrescine <=> CoA + N-Acetylputrescine (R01154, EC 2.3.1.57). Catalysed by diamine N-acetyltransferase: 110985387, 110985388.
Spermidine <=> 1,3-Diaminopropane + 4-Aminobutyraldehyde. Spermidine + Oxygen + H2O <=> 1,3-Diaminopropane + 4-Aminobutyraldehyde + Hydrogen peroxide (R01914, EC 1.5.3.14). Catalysed by polyamine oxidase: 110973265, 110976671, 110981350, 110988092, 110990939.
Spermidine <=> Spermine. S-Adenosylmethioninamine + Spermidine <=> 5'-Methylthioadenosine + Spermine (R02869, EC 2.5.1.22). Catalysed by spermine synthase: 110984481.
5-Hydroxy-L-tryptophan <=> 5-Hydroxy-N-formylkynurenine. 5-Hydroxy-L-tryptophan + Oxygen <=> 5-Hydroxy-N-formylkynurenine (R02702, EC 1.13.11.52). Catalysed by indoleamine 2,3-dioxygenase: 110980378, 110980392.
5-Hydroxy-N-formylkynurenine <=> 5-Hydroxykynurenine. 5-Hydroxy-N-formylkynurenine + H2O <=> 5-Hydroxykynurenine + Formate (R04911, EC 3.5.1.9). Catalysed by arylformamidase: 110987668.
L-Noradrenaline <=> 3,4-Dihydroxymandelaldehyde. L-Noradrenaline + H2O + Oxygen <=> 3,4-Dihydroxymandelaldehyde + Ammonia + Hydrogen peroxide (R02532, EC 1.4.3.4). Catalysed by monoamine oxidase: 110975787, 110976331, 110977648, 110980073, 110980130, 110980893, 110983581.
3,4-Dihydroxymandelaldehyde <=> L-Adrenaline. L-Adrenaline + H2O + Oxygen <=> 3,4-Dihydroxymandelaldehyde + Methylamine + Hydrogen peroxide (R02919, EC 1.4.3.4). Catalysed by monoamine oxidase: 110975787, 110976331, 110977648, 110980073, 110980130, 110980893, 110983581.
L-Adrenaline <=> L-Metanephrine. S-Adenosyl-L-methionine + L-Adrenaline <=> S-Adenosyl-L-homocysteine + L-Metanephrine (R02920, EC 2.1.1.6). Catalysed by catechol O-methyltransferase: 110974967, 110974991, 110975054, 110975389, 110976920, 110976994, 110976995, 110978457, 110978505.
L-Metanephrine <=> 3-Methoxy-4-hydroxyphenylglycolaldehyde. L-Metanephrine + H2O + Oxygen <=> 3-Methoxy-4-hydroxyphenylglycolaldehyde + Hydrogen peroxide + Methylamine (R04894, EC 1.4.3.4). Catalysed by monoamine oxidase: 110975787, 110976331, 110977648, 110980073, 110980130, 110980893, 110983581.
3,4-Dihydroxymandelaldehyde <=> 3,4-Dihydroxyphenylethyleneglycol. 3,4-Dihydroxyphenylethyleneglycol + NAD+ <=> 3,4-Dihydroxymandelaldehyde + NADH + H+ (R04880, EC 1.1.1.1). Catalysed by S-(hydroxymethyl)glutathione dehydrogenase / alcohol dehydrogenase: adh5; alcohol dehydrogenase, propanol-preferring: 110987005, 110988023, 110988280.
3,4-Dihydroxyphenylethyleneglycol <=> 3-Methoxy-4-hydroxyphenylethyleneglycol. S-Adenosyl-L-methionine + 3,4-Dihydroxyphenylethyleneglycol <=> S-Adenosyl-L-homocysteine + 3-Methoxy-4-hydroxyphenylethyleneglycol (R04881, EC 2.1.1.6). Catalysed by catechol O-methyltransferase: 110974967, 110974991, 110975054, 110975389, 110976920, 110976994, 110976995, 110978457, 110978505.
3,4-Dihydroxymandelate <=> 3-Methoxy-4-hydroxymandelate. S-Adenosyl-L-methionine + 3,4-Dihydroxymandelate <=> S-Adenosyl-L-homocysteine + 3-Methoxy-4-hydroxymandelate (R04887, EC 2.1.1.6). Catalysed by catechol O-methyltransferase: 110974967, 110974991, 110975054, 110975389, 110976920, 110976994, 110976995, 110978457, 110978505.
L-Noradrenaline <=> L-Normetanephrine. S-Adenosyl-L-methionine + L-Noradrenaline <=> S-Adenosyl-L-homocysteine + L-Normetanephrine (R02534, EC 2.1.1.6). Catalysed by catechol O-methyltransferase: 110974967, 110974991, 110975054, 110975389, 110976920, 110976994, 110976995, 110978457, 110978505.
L-Normetanephrine <=> 3-Methoxy-4-hydroxyphenylglycolaldehyde. L-Normetanephrine + H2O + Oxygen <=> 3-Methoxy-4-hydroxyphenylglycolaldehyde + Ammonia + Hydrogen peroxide (R04893, EC 1.4.3.4). Catalysed by monoamine oxidase: 110975787, 110976331, 110977648, 110980073, 110980130, 110980893, 110983581.
L-Glutamate 5-semialdehyde <=> L-Glutamate. L-Glutamate 5-semialdehyde + NAD+ + H2O <=> L-Glutamate + NADH + H+ (R00245, EC 1.2.1.88). Catalysed by 1-pyrroline-5-carboxylate dehydrogenase: 110979168.
3'-Phosphoadenylyl sulfate <=> Adenylyl sulfate. 3'-Phosphoadenylyl sulfate + H2O <=> Adenylyl sulfate + Orthophosphate (R00508, EC 3.1.3.7). Catalysed by 3'(2'), 5'-bisphosphate nucleotidase: bpnt1 (110975224); Golgi-resident PAP phosphatase: bpnt2 (110978740).
Lactose <=> alpha-D-Glucose + D-Galactose. Lactose + H2O <=> alpha-D-Glucose + D-Galactose (R01678, EC 3.2.1.108, 3.2.1.23). Catalysed by lactase-phlorizin hydrolase: LOC110979240 (110979240); beta-galactosidase: 110973405.
1-Alkyl-2-acylglycerol <=> 1-Alkyl-2-acylglycerophosphoethanolamine. CDP-ethanolamine + 1-Alkyl-2-acylglycerol <=> CMP + 1-Alkyl-2-acylglycerophosphoethanolamine (R06364, EC 2.7.8.1). Catalysed by ethanolaminephosphotransferase: selenoi.
sn-Glycerol 3-phosphate <=> Glycerone phosphate. sn-Glycerol 3-phosphate + NAD+ <=> Glycerone phosphate + NADH + H+ (R00842, EC 1.1.1.8). Catalysed by glycerol-3-phosphate dehydrogenase (NAD+): 110976054.
sn-Glycerol 3-phosphate <=> Glycerol. ATP + Glycerol <=> ADP + sn-Glycerol 3-phosphate (R00847, EC 2.7.1.30). Catalysed by glycerol kinase: 110984962.
sn-Glycerol 3-phosphate <=> Glycerone phosphate. sn-Glycerol 3-phosphate + FAD <=> Glycerone phosphate + FADH2 (R00848, EC 1.1.5.3). Catalysed by glycerol-3-phosphate dehydrogenase: 110990777.
Acylglycerone phosphate <=> O-Alkylglycerone phosphate. Acylglycerone phosphate + Long-chain alcohol <=> O-Alkylglycerone phosphate + Long-chain acid anion (R04311, EC 2.5.1.26). Catalysed by alkyldihydroxyacetonephosphate synthase: agps (110986604).
1-Alkyl-2-acetyl-sn-glycerol <=> 2-Acetyl-1-alkyl-sn-glycero-3-phosphocholine. CDP-choline + 1-Alkyl-2-acetyl-sn-glycerol <=> CMP + 2-Acetyl-1-alkyl-sn-glycero-3-phosphocholine (R04321, EC 2.7.8.2). Catalysed by diacylglycerol cholinephosphotransferase: 110979864.
2-Acetyl-1-alkyl-sn-glycero-3-phosphocholine <=> 1-Organyl-2-lyso-sn-glycero-3-phosphocholine. Acetyl-CoA + 1-Organyl-2-lyso-sn-glycero-3-phosphocholine <=> CoA + 2-Acetyl-1-alkyl-sn-glycero-3-phosphocholine (R03437, EC 2.3.1.67). Catalysed by lysophosphatidylcholine acyltransferase / lyso-PAF acetyltransferase: lpcat2 (110980052).
1-Organyl-2-lyso-sn-glycero-3-phosphocholine <=> 1-Radyl-2-acyl-sn-glycero-3-phosphocholine. Acyl-CoA + 1-Organyl-2-lyso-sn-glycero-3-phosphocholine <=> CoA + 1-Radyl-2-acyl-sn-glycero-3-phosphocholine (R03438, EC 2.3.1.23). Catalysed by lysophosphatidylcholine acyltransferase / lyso-PAF acetyltransferase: lpcat2.
1-Organyl-2-lyso-sn-glycero-3-phosphocholine <=> 1-Radyl-2-acyl-sn-glycero-3-phosphocholine. 1-Radyl-2-acyl-sn-glycero-3-phosphocholine + H2O <=> 1-Organyl-2-lyso-sn-glycero-3-phosphocholine + Carboxylate (R07387, EC 3.1.1.4). Catalysed by secretory phospholipase A2: LOC110973077, LOC110973092, LOC110973093, LOC110973094, LOC110973095, 110973131, LOC110977408, LOC110977412, LOC110977466, LOC110977479, LOC110977557, LOC110979926, LOC110980726, LOC110980728, LOC110991246, LOC110991257; phospholipase B1, membrane-associated: LOC110981397, LOC110981452; HRAS-like suppressor 3: 110989105, 110990986.
2-Acetyl-1-alkyl-sn-glycero-3-phosphocholine <=> 1-Organyl-2-lyso-sn-glycero-3-phosphocholine. 2-Acetyl-1-alkyl-sn-glycero-3-phosphocholine + H2O <=> 1-Organyl-2-lyso-sn-glycero-3-phosphocholine + Acetate (R04452, EC 3.1.1.47). Catalysed by platelet-activating factor acetylhydrolase: 110989458; platelet-activating factor acetylhydrolase IB subunit alpha: 110982294; platelet-activating factor acetylhydrolase IB subunit beta/gamma: 110976804.
1,2-Diacyl-sn-glycerol <=> Phosphatidate. ATP + 1,2-Diacyl-sn-glycerol <=> ADP + Phosphatidate (R02240, EC 2.7.1.107). Catalysed by diacylglycerol kinase (ATP): 110980790, dgkb (110986602), dgkq (110987650), 110991070.
N-Acetyl-D-glucosamine 6-phosphate <=> D-Glucosamine 6-phosphate. N-Acetyl-D-glucosamine 6-phosphate + H2O <=> D-Glucosamine 6-phosphate + Acetate (R02059, EC 3.5.1.25). Catalysed by N-acetylglucosamine-6-phosphate deacetylase: amdhd2 (110973219), 110978676.
3-(Methylthio)propanoate <=> 1,2-Dihydroxy-5-(methylthio)pent-1-en-3-one. 1,2-Dihydroxy-5-(methylthio)pent-1-en-3-one + Oxygen <=> 3-(Methylthio)propanoate + Formate + CO (R07363, EC 1.13.11.53). Catalysed by 1,2-dihydroxy-3-keto-5-methylthiopentene dioxygenase: adi1.
Ethylene oxide <=> Ethylene glycol. Ethylene oxide + H2O <=> Ethylene glycol (R05842, EC 3.3.2.10). Catalysed by soluble epoxide hydrolase / lipid-phosphate phosphatase: 110985936, 110985937.
Phytic acid <=> 1-Diphosinositol pentakisphosphate. ATP + Phytic acid <=> ADP + 1-Diphosinositol pentakisphosphate (R05799, EC 2.7.4.24). Catalysed by inositol-hexakisphosphate/diphosphoinositol-pentakisphosphate 1-kinase: 110977346.
1-Diphosinositol pentakisphosphate <=> 1D-myo-Inositol 1,5-bis(diphosphate) 2,3,4,6-tetrakisphosphate. ATP + 1-Diphosinositol pentakisphosphate <=> ADP + 1D-myo-Inositol 1,5-bis(diphosphate) 2,3,4,6-tetrakisphosphate (R10548, EC 2.7.4.21). Catalysed by inositol-hexakisphosphate 5-kinase: 110979380.
Phytic acid <=> 5-PP-InsP5. ATP + Phytic acid <=> ADP + 5-PP-InsP5 (R09087, EC 2.7.4.21). Catalysed by inositol-hexakisphosphate 5-kinase: 110979380.
